# Sulfur metabolism - Exiguobacterium sp. N4-1P
KEGG pathway exi00920
Organism: Exiguobacterium sp. N4-1P (Prokaryotes > Bacteria > Bacilli > Exiguobacterium)
Derived from the reference map by orthology, which does not show that the pathway is active here.
Only part of this genome's gene assignments is listed here.
Class: Metabolism > Energy metabolism

Cysteine biosynthesis, serine => cysteine (module M00021, complete in this genome):
1. L-Serine => O-Acetyl-L-serine. L-Serine + Acetyl-CoA <=> O-Acetyl-L-serine + CoA (R00586, EC 2.3.1.30). Catalysed by serine O-acetyltransferase: cysE (A0126_00415), cysE (A0126_15975).
2. O-Acetyl-L-serine + Hydrogen sulfide => L-Cysteine. O-Acetyl-L-serine + Hydrogen sulfide <=> L-Cysteine + Acetate (R00897, EC 2.5.1.47). Catalysed by cysteine synthase: cysK (A0126_00320), cysK (A0126_15880).

Modules complete in this genome:
Cysteine biosynthesis, serine => cysteine (M00021)
